EMBL GEMs Cupriavidus metallidurans CH34: Transport, Inner Membrane (part 2 of 2)
Organism: Cupriavidus metallidurans CH34
183 reactions and 117 genes.
The model file names no subsystems; reactions are grouped by the subsystem or pathway that their identifiers have in BiGG, VMH, KEGG or MetaCyc, so a group may be only a fragment of its pathway.

reaction | equation | compartment | EC | gene rule | PMID
L_LACt2rpp: L-lactate reversible transport via proton symport (periplasm) | H+ [periplasm] + L-Lactate [periplasm] <=> H+ [cytosol] + L-Lactate [cytosol] | several | - | NDB4MOL1_RS16775 | -
MALDt2_2pp: D-Malate transport via proton symport (2 H) (periplasm) | 2 H+ [periplasm] + D-Malate [periplasm] => 2 H+ [cytosol] + D-Malate [cytosol] | several | - | WP_011518792.1 | -
MALt2_2pp: Malate transport via proton symport (2 H) (periplasm) | 2 H+ [periplasm] + L-Malate [periplasm] => 2 H+ [cytosol] + L-Malate [cytosol] | several | - | WP_011518792.1 | -
MEOHtrpp: Methanol reversible transport via diffusion (periplasm) | Methanol [periplasm] <=> Methanol [cytosol] | several | - | none (spontaneous) | -
MSO3abcpp: Methanesulfonate transport via ABC system (periplasm) | ATP [cytosol] + H2O [cytosol] + Methanesulfonate [periplasm] => ADP [cytosol] + H+ [cytosol] + Methanesulfonate [cytosol] + Phosphate [cytosol] | several | - | WP_008649165.1 and WP_011516132.1 and WP_011516134.1 | -
NO3abcpp: Nitrate transport via ABC system (periplasm) | ATP [cytosol] + H2O [cytosol] + Nitrate [periplasm] => ADP [cytosol] + H+ [cytosol] + Nitrate [cytosol] + Phosphate [cytosol] | several | 3.6.3.26 | WP_011515164.1 and WP_011515166.1 | -
NO3t2pp: Nitrate transport in via proton symport (periplasm) | H+ [periplasm] + Nitrate [periplasm] => H+ [cytosol] + Nitrate [cytosol] | several | - | WP_011516785.1 | -
OAAt2_2pp: Oxaloacetate transport via proton symport 2 H  periplasm | 2 H+ [periplasm] + Oxaloacetate [periplasm] => 2 H+ [cytosol] + Oxaloacetate [cytosol] | several | - | WP_011518792.1 or WP_011519239.1 | -
OROTt2_2pp: Orotate transport via proton symport (2 H) (periplasm) | 2 H+ [periplasm] + Orotate [periplasm] => 2 H+ [cytosol] + Orotate [cytosol] | several | - | WP_011518792.1 | -
OXFOt4pp: Oxalate:Formate antiporter (periplasm) | Formate [cytosol] + Oxalate [periplasm] <=> Oxalate [cytosol] + Formate [periplasm] | several | - | WP_011518571.1 | -
PA120abcpp: Phosphatidate transport via ABC system (n-C12:0, periplasm) | ATP [cytosol] + H2O [cytosol] + 1,2-didodecanoyl-sn-glycerol 3-phosphate [cytosol] => ADP [cytosol] + H+ [cytosol] + Phosphate [cytosol] + 1,2-didodecanoyl-sn-glycerol 3-phosphate [periplasm] | several | - | WP_029309855.1 or msbA | -
PA140abcpp: Phosphatidate transport via ABC system (n-C14:0, periplasm) | ATP [cytosol] + H2O [cytosol] + 1,2-ditetradecanoyl-sn-glycerol 3-phosphate [cytosol] => ADP [cytosol] + H+ [cytosol] + Phosphate [cytosol] + 1,2-ditetradecanoyl-sn-glycerol 3-phosphate [periplasm] | several | - | WP_029309855.1 or msbA | -
PA141abcpp: Phosphatidate transport via ABC system (n-C14:1, periplasm) | ATP [cytosol] + H2O [cytosol] + 1,2-ditetradec-7-enoyl-sn-glycerol 3-phosphate [cytosol] => ADP [cytosol] + H+ [cytosol] + Phosphate [cytosol] + 1,2-ditetradec-7-enoyl-sn-glycerol 3-phosphate [periplasm] | several | - | WP_029309855.1 or msbA | -
PA160abcpp: Phosphatidate transport via ABC system (n-C16:0, periplasm) | ATP [cytosol] + H2O [cytosol] + 1,2-dihexadecanoyl-sn-glycerol 3-phosphate [cytosol] => ADP [cytosol] + H+ [cytosol] + Phosphate [cytosol] + 1,2-dihexadecanoyl-sn-glycerol 3-phosphate [periplasm] | several | - | WP_029309855.1 or msbA | -
PA161abcpp: Phosphatidate transport via ABC system (n-C16:1, periplasm) | ATP [cytosol] + H2O [cytosol] + 1,2-dihexadec-9-enoyl-sn-glycerol 3-phosphate [cytosol] => ADP [cytosol] + H+ [cytosol] + Phosphate [cytosol] + 1,2-dihexadec-9-enoyl-sn-glycerol 3-phosphate [periplasm] | several | - | WP_029309855.1 or msbA | -
PA180abcpp: Phosphatidate transport via ABC system (n-C18:0, periplasm) | ATP [cytosol] + H2O [cytosol] + 1,2-dioctadecanoyl-sn-glycerol 3-phosphate [cytosol] => ADP [cytosol] + H+ [cytosol] + Phosphate [cytosol] + 1,2-dioctadecanoyl-sn-glycerol 3-phosphate [periplasm] | several | - | WP_029309855.1 or msbA | -
PA181abcpp: Phosphatidate transport via ABC system (n-C18:1, periplasm) | ATP [cytosol] + H2O [cytosol] + 1,2-dioctadec-11-enoyl-sn-glycerol 3-phosphate [cytosol] => ADP [cytosol] + H+ [cytosol] + Phosphate [cytosol] + 1,2-dioctadec-11-enoyl-sn-glycerol 3-phosphate [periplasm] | several | - | WP_029309855.1 or msbA | -
PACt3: Phenylacetic acid transport via sodium symport MSF | Sodium [periplasm] + Phenylacetic acid [periplasm] <=> Sodium [cytosol] + Phenylacetic acid [cytosol] | several | - | WP_011520181.1 | -
PE120abcpp: Phosphatidylethanolamine transport via ABC system (n-C12:0, periplasm) | ATP [cytosol] + H2O [cytosol] + Phosphatidylethanolamine (didodecanoyl, n-C12:0) [cytosol] => ADP [cytosol] + H+ [cytosol] + Phosphate [cytosol] + Phosphatidylethanolamine (didodecanoyl, n-C12:0) [periplasm] | several | - | WP_029309855.1 or msbA | -
PE140abcpp: Phosphatidylethanolamine transport via ABC system (n-C14:0, periplasm) | ATP [cytosol] + H2O [cytosol] + Phosphatidylethanolamine (ditetradecanoyl, n-C14:0) [cytosol] => ADP [cytosol] + H+ [cytosol] + Phosphate [cytosol] + Phosphatidylethanolamine (ditetradecanoyl, n-C14:0) [periplasm] | several | - | WP_029309855.1 or msbA | -
PE141abcpp: Phosphatidylethanolamine transport via ABC system (n-C14:1, periplasm) | ATP [cytosol] + H2O [cytosol] + Phosphatidylethanolamine (ditetradec-7-enoyl, n-C14:1) [cytosol] => ADP [cytosol] + H+ [cytosol] + Phosphate [cytosol] + Phosphatidylethanolamine (ditetradec-7-enoyl, n-C14:1) [periplasm] | several | - | WP_029309855.1 or msbA | -
PE160abcpp: Phosphatidylethanolamine transport via ABC system (n-C16:0, periplasm) | ATP [cytosol] + H2O [cytosol] + Phosphatidylethanolamine (dihexadecanoyl, n-C16:0) [cytosol] => ADP [cytosol] + H+ [cytosol] + Phosphate [cytosol] + Phosphatidylethanolamine (dihexadecanoyl, n-C16:0) [periplasm] | several | - | WP_029309855.1 or msbA | -
PE161abcpp: Phosphatidylethanolamine transport via ABC system (n-C16:1, periplasm) | ATP [cytosol] + H2O [cytosol] + Phosphatidylethanolamine (dihexadec-9enoyl, n-C16:1) [cytosol] => ADP [cytosol] + H+ [cytosol] + Phosphate [cytosol] + Phosphatidylethanolamine (dihexadec-9enoyl, n-C16:1) [periplasm] | several | - | WP_029309855.1 or msbA | -
PE180abcpp: Phosphatidylethanolamine transport via ABC system (n-C18:0, periplasm) | ATP [cytosol] + H2O [cytosol] + Phosphatidylethanolamine (dioctadecanoyl, n-C18:0) [cytosol] => ADP [cytosol] + H+ [cytosol] + Phosphate [cytosol] + Phosphatidylethanolamine (dioctadecanoyl, n-C18:0) [periplasm] | several | - | WP_029309855.1 or msbA | -
PE181abcpp: Phosphatidylethanolamine transport via ABC system (n-C18:1, periplasm) | ATP [cytosol] + H2O [cytosol] + Phosphatidylethanolamine (dioctadec-11-enoyl, n-C18:1) [cytosol] => ADP [cytosol] + H+ [cytosol] + Phosphate [cytosol] + Phosphatidylethanolamine (dioctadec-11-enoyl, n-C18:1) [periplasm] | several | - | WP_029309855.1 or msbA | -
PG120abcpp: Phosphatidylglycerol transport via ABC system (n-C12:0, periplasm) | ATP [cytosol] + H2O [cytosol] + Phosphatidylglycerol (didodecanoyl, n-C12:0) [cytosol] => ADP [cytosol] + H+ [cytosol] + Phosphate [cytosol] + Phosphatidylglycerol (didodecanoyl, n-C12:0) [periplasm] | several | - | WP_029309855.1 or msbA | -
PG140abcpp: Phosphatidylglycerol transport via ABC system (n-C14:0, periplasm) | ATP [cytosol] + H2O [cytosol] + Phosphatidylglycerol (ditetradecanoyl, n-C14:0) [cytosol] => ADP [cytosol] + H+ [cytosol] + Phosphate [cytosol] + Phosphatidylglycerol (ditetradecanoyl, n-C14:0) [periplasm] | several | - | WP_029309855.1 or msbA | -
PG141abcpp: Phosphatidylglycerol transport via ABC system (n-C14:1, periplasm) | ATP [cytosol] + H2O [cytosol] + Phosphatidylglycerol (ditetradec-7-enoyl, n-C14:1) [cytosol] => ADP [cytosol] + H+ [cytosol] + Phosphate [cytosol] + Phosphatidylglycerol (ditetradec-7-enoyl, n-C14:1) [periplasm] | several | - | WP_029309855.1 or msbA | -
PG160abcpp: Phosphatidylglycerol transport via ABC system (n-C16:0, periplasm) | ATP [cytosol] + H2O [cytosol] + Phosphatidylglycerol (dihexadecanoyl, n-C16:0) [cytosol] => ADP [cytosol] + H+ [cytosol] + Phosphate [cytosol] + Phosphatidylglycerol (dihexadecanoyl, n-C16:0) [periplasm] | several | - | WP_029309855.1 or msbA | -
PG161abcpp: Phosphatidylglycerol transport via ABC system (n-C16:1, periplasm) | ATP [cytosol] + H2O [cytosol] + Phosphatidylglycerol (dihexadec-9-enoyl, n-C16:1) [cytosol] => ADP [cytosol] + H+ [cytosol] + Phosphate [cytosol] + Phosphatidylglycerol (dihexadec-9-enoyl, n-C16:1) [periplasm] | several | - | WP_029309855.1 or msbA | -
PG180abcpp: Phosphatidylglycerol transport via ABC system (n-C18:0, periplasm) | ATP [cytosol] + H2O [cytosol] + Phosphatidylglycerol (dioctadecanoyl, n-C18:0) [cytosol] => ADP [cytosol] + H+ [cytosol] + Phosphate [cytosol] + Phosphatidylglycerol (dioctadecanoyl, n-C18:0) [periplasm] | several | - | WP_029309855.1 or msbA | -
PG181abcpp: Phosphatidylglycerol transport via ABC system (n-C18:1, periplasm) | ATP [cytosol] + H2O [cytosol] + Phosphatidylglycerol (dioctadec-11-enoyl, n-C18:1) [cytosol] => ADP [cytosol] + H+ [cytosol] + Phosphate [cytosol] + Phosphatidylglycerol (dioctadec-11-enoyl, n-C18:1) [periplasm] | several | - | WP_029309855.1 or msbA | -
PGP120abcpp: Phosphatidylglycerophosphate transport via ABC system (n-C12:0, periplasm) | ATP [cytosol] + H2O [cytosol] + Phosphatidylglycerophosphate (didodecanoyl, n-C12:0) [cytosol] => ADP [cytosol] + H+ [cytosol] + Phosphate [cytosol] + Phosphatidylglycerophosphate (didodecanoyl, n-C12:0) [periplasm] | several | - | WP_029309855.1 or msbA | -
PGP140abcpp: Phosphatidylglycerophosphate transport via ABC system (n-C14:0, periplasm) | ATP [cytosol] + H2O [cytosol] + Phosphatidylglycerophosphate (ditetradecanoyl, n-C14:0) [cytosol] => ADP [cytosol] + H+ [cytosol] + Phosphate [cytosol] + Phosphatidylglycerophosphate (ditetradecanoyl, n-C14:0) [periplasm] | several | - | WP_029309855.1 or msbA | -
PGP141abcpp: Phosphatidylglycerophosphate transport via ABC system (n-C14:1, periplasm) | ATP [cytosol] + H2O [cytosol] + Phosphatidylglycerophosphate (ditetradec-7-enoyl, n-C14:1) [cytosol] => ADP [cytosol] + H+ [cytosol] + Phosphate [cytosol] + Phosphatidylglycerophosphate (ditetradec-7-enoyl, n-C14:1) [periplasm] | several | - | WP_029309855.1 or msbA | -
PGP160abcpp: Phosphatidylglycerophosphate transport via ABC system (n-C16:0, periplasm) | ATP [cytosol] + H2O [cytosol] + Phosphatidylglycerophosphate (dihexadecanoyl, n-C16:0) [cytosol] => ADP [cytosol] + H+ [cytosol] + Phosphate [cytosol] + Phosphatidylglycerophosphate (dihexadecanoyl, n-C16:0) [periplasm] | several | - | WP_029309855.1 or msbA | -
PGP161abcpp: Phosphatidylglycerophosphate transport via ABC system (n-C16:1, periplasm) | ATP [cytosol] + H2O [cytosol] + Phosphatidylglycerophosphate (dihexadec-9-enoyl, n-C16:1) [cytosol] => ADP [cytosol] + H+ [cytosol] + Phosphate [cytosol] + Phosphatidylglycerophosphate (dihexadec-9-enoyl, n-C16:1) [periplasm] | several | - | WP_029309855.1 or msbA | -
PGP180abcpp: Phosphatidylglycerophosphate transport via ABC system (n-C18:0, periplasm) | ATP [cytosol] + H2O [cytosol] + Phosphatidylglycerophosphate (dioctadecanoyl, n-C18:0) [cytosol] => ADP [cytosol] + H+ [cytosol] + Phosphate [cytosol] + Phosphatidylglycerophosphate (dioctadecanoyl, n-C18:0) [periplasm] | several | - | WP_029309855.1 or msbA | -
PGP181abcpp: Phosphatidylglycerophosphate transport via ABC system (n-C18:1, periplasm) | ATP [cytosol] + H2O [cytosol] + Phosphatidylglycerophosphate (dioctadec-11-enoyl, n-C18:1) [cytosol] => ADP [cytosol] + H+ [cytosol] + Phosphate [cytosol] + Phosphatidylglycerophosphate (dioctadec-11-enoyl, n-C18:1) [periplasm] | several | - | WP_029309855.1 or msbA | -
PHEt2rpp: L-phenylalanine reversible transport via proton symport (periplasm) | H+ [periplasm] + L-Phenylalanine [periplasm] <=> H+ [cytosol] + L-Phenylalanine [cytosol] | several | - | WP_011518633.1 or WP_011519348.1 or WP_011519597.1 or WP_011520036.1 | -
PPAt2pp: H+/Propionate symporter (periplasm) | H+ [periplasm] + Propionate (n-C3:0) [periplasm] => H+ [cytosol] + Propionate (n-C3:0) [cytosol] | several | - | WP_011516973.1 | -
PPAt4pp: Na+/Propionate symporter (periplasm) | Sodium [periplasm] + Propionate (n-C3:0) [periplasm] => Sodium [cytosol] + Propionate (n-C3:0) [cytosol] | several | - | WP_011515253.1 or WP_011516973.1 | -
PPPNt2rpp: 3-phenylpropionate transport via proton symport, reversible (periplasm) | H+ [periplasm] + Phenylpropanoate [periplasm] <=> H+ [cytosol] + Phenylpropanoate [cytosol] | several | - | WP_049799666.1 | -
PROabcpp: L-proline transport via ABC system (periplasm) | ATP [cytosol] + H2O [cytosol] + L-Proline [periplasm] => ADP [cytosol] + H+ [cytosol] + Phosphate [cytosol] + L-Proline [cytosol] | several | - | (NDB4MOL1_RS24900 and WP_011515636.1 and WP_011515637.1) or (WP_011515635.1 and WP_011515636.1 and WP_011515637.1) | -
PROt2rpp: L-proline reversible transport via proton symport (periplasm) | H+ [periplasm] + L-Proline [periplasm] <=> H+ [cytosol] + L-Proline [cytosol] | several | - | WP_011515337.1 or WP_011518458.1 or WP_029306512.1 | -
PROGLYabcpp: L-Prolinylglycine (Pro-Gly) transport via ABC system (periplasm) | ATP [cytosol] + H2O [cytosol] + L-Prolinylglycine [periplasm] => ADP [cytosol] + H+ [cytosol] + Phosphate [cytosol] + L-Prolinylglycine [cytosol] | several | - | (NDB4MOL1_RS28285 and WP_011515603.1 and WP_011517639.1 and WP_011517641.1 and WP_011519496.1) or (NDB4MOL1_RS28285 and WP_011517639.1 and WP_011517641.1 and WP_011519496.1 and WP_085960495.1) or (WP_011515603.1 and WP_011517639.1 and WP_011517641.1 and WP_011519496.1 and WP_024569757.1) | -
PROt4pp: Na+/Proline-L symporter (periplasm) | Sodium [periplasm] + L-Proline [periplasm] => Sodium [cytosol] + L-Proline [cytosol] | several | - | WP_011515253.1 | -
PTRCabcpp: Putrescine transport via ABC system (periplasm) | ATP [cytosol] + H2O [cytosol] + Putrescine [periplasm] => ADP [cytosol] + H+ [cytosol] + Phosphate [cytosol] + Putrescine [cytosol] | several | 3.6.3.31 | WP_011519268.1 or (WP_011518879.1 and WP_011518880.1 and WP_011518881.1 and WP_085960514.1) | -
P_XYLtpp: P XYLtpp | P-methyltoluene [periplasm] <=> P-methyltoluene [cytosol] | several | - | - | -
PYRt2rpp: Pyruvate reversible transport via proton symport (periplasm) | H+ [periplasm] + Pyruvate [periplasm] <=> H+ [cytosol] + Pyruvate [cytosol] | several | - | WP_011516973.1 | -
PYRt4pp: Pyruvate transport via sodium symport | Sodium [periplasm] + Pyruvate [periplasm] => Sodium [cytosol] + Pyruvate [cytosol] | several | - | WP_011516973.1 | -
SKMt2pp: Shikimate transport in via proton symport (periplasm) | H+ [periplasm] + Shikimate [periplasm] => H+ [cytosol] + Shikimate [cytosol] | several | - | WP_011515337.1 or WP_085960517.1 | -
SO3abcpp: Sulfite transport via ABC system (periplasm) | ATP [cytosol] + H2O [cytosol] + Sulfite [periplasm] => ADP [cytosol] + H+ [cytosol] + Phosphate [cytosol] + Sulfite [cytosol] | several | - | WP_008649158.1 and WP_008649171.1 and WP_011516138.1 and WP_011516139.1 | -
SPMDabcpp: Spermidine transport via ABC system (periplasm) | ATP [cytosol] + H2O [cytosol] + Spermidine [periplasm] => ADP [cytosol] + H+ [cytosol] + Phosphate [cytosol] + Spermidine [cytosol] | several | 3.6.3.31 | WP_011518879.1 and WP_011518880.1 and WP_011518881.1 and WP_085960514.1 | -
SULFACabcpp: Sulfoacetate transport via ABC system (periplasm) | ATP [cytosol] + H2O [cytosol] + Sulfoacetate [periplasm] => ADP [cytosol] + H+ [cytosol] + Phosphate [cytosol] + Sulfoacetate [cytosol] | several | - | - | -
TAURabcpp: Taurine transport via ABC system (periplasm) | ATP [cytosol] + H2O [cytosol] + Taurine [periplasm] => ADP [cytosol] + H+ [cytosol] + Phosphate [cytosol] + Taurine [cytosol] | several | 3.6.3.36 | WP_008649165.1 and WP_011516132.1 and WP_011516134.1 | -
TRPt2rpp: L-tryptophan reversible transport via proton symport (periplasm) | H+ [periplasm] + L-Tryptophan [periplasm] <=> H+ [cytosol] + L-Tryptophan [cytosol] | several | - | WP_011519348.1 or WP_011520036.1 | -
TYRt2rpp: L-tyrosine reversible transport via proton symport (periplasm) | H+ [periplasm] + L-Tyrosine [periplasm] <=> H+ [cytosol] + L-Tyrosine [cytosol] | several | - | WP_011518633.1 or WP_011519348.1 or WP_011519597.1 or WP_011520036.1 | -
UHBZ1t_pp: UHBZ1t LPAREN pp RPAREN | H+ [periplasm] + 4-Hydroxybenzoate [periplasm] <=> 4-Hydroxybenzoate [cytosol] + H+ [cytosol] | several | - | WP_011518518.1 | -
URAt2pp: Uracil transport in via proton symport (periplasm) | H+ [periplasm] + Uracil [periplasm] => H+ [cytosol] + Uracil [cytosol] | several | - | WP_011515577.1 | -
UREAtpp: Urea transport via facilitate diffusion (periplasm) | Urea [periplasm] <=> Urea [cytosol] | several | - | - | -
VALabcpp: L-valine transport via ABC system (periplasm) | ATP [cytosol] + H2O [cytosol] + L-Valine [periplasm] => ADP [cytosol] + H+ [cytosol] + Phosphate [cytosol] + L-Valine [cytosol] | several | - | (NDB4MOL1_RS03300 and livG and WP_011517064.1 and WP_011517065.1 and WP_011517066.1) or (NDB4MOL1_RS11230 and WP_011517420.1 and WP_011517934.1 and WP_011517936.1 and WP_011518487.1) | -
ARBt2rpp: L-arabinose transport via proton symport (periplasm) | L-Arabinose [periplasm] + H+ [periplasm] <=> L-Arabinose [cytosol] + H+ [cytosol] | several | - | WP_011516151.1 or WP_029310156.1 | -
ARBt3ipp: L-arabinose transport via proton antiport (periplasm) | L-Arabinose [cytosol] + H+ [periplasm] => H+ [cytosol] + L-Arabinose [periplasm] | several | - | WP_011519772.1 | -
ARGAGMt7pp: Arginine/agmatine antiport (periplasm) | Agmatine [cytosol] + L-Arginine [periplasm] <=> L-Arginine [cytosol] + Agmatine [periplasm] | several | - | - | -
ARGt3pp: L-arginine transport out via proton antiport (cytoplasm to periplasm) | L-Arginine [cytosol] + H+ [periplasm] => H+ [cytosol] + L-Arginine [periplasm] | several | - | WP_011518377.1 | -
ASO4rt2rpp: Arsenate reversible transport via symport (periplasm) | H+ [periplasm] + Arsenate [periplasm] <=> Arsenate [cytosol] + H+ [cytosol] | several | - | NDB4MOL1_RS05180 | -
ASO4t4pp: Arsenate transporter via sodium antiport (periplasm) | Arsenate [cytosol] + Sodium [periplasm] => Sodium [cytosol] + Arsenate [periplasm] | several | - | WP_011515211.1 | -
CD2t4pp: Cadmium (Cd+2) transport out via proton antiport (periplasm) | Cadmium [cytosol] + H+ [periplasm] + Potassium [periplasm] => H+ [cytosol] + Potassium [cytosol] + Cadmium [periplasm] | several | - | czcB and WP_017513265.1 and WP_029306879.1 and WP_029310263.1 | -
NH4t4pp: Ammonium transport out via K+ antiport (periplasm) | Potassium [cytosol] + Ammonium [periplasm] => Ammonium [cytosol] + Potassium [periplasm] | several | - | WP_011519184.1 | -
COBALTt4pp: Cobalt transport out via proton antiporter (periplasm) | Co2+ [cytosol] + H+ [periplasm] + Potassium [periplasm] => H+ [cytosol] + Potassium [cytosol] + Co2+ [periplasm] | several | - | czcB and WP_017513265.1 and WP_029306879.1 and WP_029310263.1 | -
FE2t4pp: Iron(II) transport out via antiport (periplasm) | Fe2+ [cytosol] + H+ [periplasm] + Potassium [periplasm] => H+ [cytosol] + Potassium [cytosol] + Fe2+ [periplasm] | several | - | czcB and WP_017513265.1 and WP_029306879.1 and WP_029310263.1 | -
FE2Gabcpp: Iron (II) transport via ABC system (GTP) (periplasm) | GTP [cytosol] + H2O [cytosol] + Fe2+ [periplasm] => Fe2+ [cytosol] + GDP [cytosol] + H+ [cytosol] + Phosphate [cytosol] | several | - | WP_011516813.1 | -
NI2t4pp: Nickel transport out via antiport (periplasm) | Nickel [cytosol] + H+ [periplasm] + Potassium [periplasm] => H+ [cytosol] + Potassium [cytosol] + Nickel [periplasm] | several | - | czcB and WP_017513265.1 and WP_029306879.1 and WP_029310263.1 | -
ZN2t4pp: Zinc transport out via antiport (periplasm) | Zinc [cytosol] + H+ [periplasm] + Potassium [periplasm] => H+ [cytosol] + Potassium [cytosol] + Zinc [periplasm] | several | - | czcB and WP_017513265.1 and WP_029306879.1 and WP_029310263.1 | -
CITt3pp: Citrate transport out via proton antiport (periplasm) | Citrate [cytosol] + H+ [periplasm] => H+ [cytosol] + Citrate [periplasm] | several | - | - | -
CITt7pp: Citrate transport via succinate antiport (periplasm) | Succinate [cytosol] + Citrate [periplasm] => Citrate [cytosol] + Succinate [periplasm] | several | - | WP_011515422.1 | -
SUCCt2_2pp: Succinate transport via proton symport (2 H) (periplasm) | 2 H+ [periplasm] + Succinate [periplasm] => 2 H+ [cytosol] + Succinate [cytosol] | several | - | WP_011518792.1 | -
CITt_kt: CITt kt | Citrate [periplasm] + H+ [periplasm] => Citrate [cytosol] + H+ [cytosol] | several | - | WP_011519825.1 | -
DARBt2rpp: D-arabinose transport via proton symport (periplasm) | H+ [periplasm] + D Arabinose [periplasm] => H+ [cytosol] + D Arabinose [cytosol] | several | - | WP_011516151.1 or WP_029310156.1 | -
DARBt3ipp: D-arabinose transport via proton antiport (periplasm) | H+ [periplasm] + D Arabinose [cytosol] => H+ [cytosol] + D Arabinose [periplasm] | several | - | WP_011516639.1 or WP_011519772.1 | -
INDOLEt2pp: Indole transport via proton symport, irreversible (periplasm) | H+ [cytosol] + Indole [cytosol] => H+ [periplasm] + Indole [periplasm] | several | - | WP_011518439.1 or (WP_011518439.1 and WP_011518440.1) or (WP_011517283.1 and WP_011518004.1 and WP_011518439.1) or (WP_011517283.1 and WP_011518439.1 and WP_011518440.1) | -
INDOLEt2rpp: Indole transport via proton symport, reversible (periplasm) | H+ [periplasm] + Indole [periplasm] <=> H+ [cytosol] + Indole [cytosol] | several | - | - | -
LYSt2pp: L-lysine transport in via proton symport (periplasm) | H+ [periplasm] + L-Lysine [periplasm] => H+ [cytosol] + L-Lysine [cytosol] | several | - | WP_011519350.1 | -
LYSt3pp: L-lysine transport out via proton antiport (cytoplasm to periplasm) | L-Lysine [cytosol] + H+ [periplasm] => H+ [cytosol] + L-Lysine [periplasm] | several | - | WP_011518377.1 or WP_011518426.1 | -
MELIBt2pp: Melibiose transport in via symport (periplasm) | H+ [periplasm] + Melibiose [periplasm] => H+ [cytosol] + Melibiose [cytosol] | several | - | - | -
MELIBt3ipp: Melibiose transport in via antiport (periplasm) | Melibiose [cytosol] + H+ [periplasm] => H+ [cytosol] + Melibiose [periplasm] | several | - | WP_011519772.1 | -
THRabcpp: L-threonine transport via ABC system (periplasm) | ATP [cytosol] + H2O [cytosol] + L-Threonine [periplasm] => ADP [cytosol] + H+ [cytosol] + Phosphate [cytosol] + L-Threonine [cytosol] | several | - | NDB4MOL1_RS03300 and livG and WP_011517064.1 and WP_011517065.1 and WP_011517066.1 | -
THRt2pp: L-threonine efflux transport via proton antiport (periplasm) | L-Threonine [cytosol] + H+ [periplasm] => H+ [cytosol] + L-Threonine [periplasm] | several | - | WP_011518124.1 or WP_011519239.1 | -